Nucleotides in an organism or community that the file does not name
Subsystem of SRR9275276.asm1 (Gibbons-Lab/2021_microbiome_course_data), a genome-scale metabolic model of an organism or community that the file does not name. It holds 7 reactions and 6 genes.
The model file names no subsystems; reactions are grouped by the subsystem or pathway that their identifiers have in BiGG, VMH, KEGG or MetaCyc, so a group may be only a fragment of its pathway.

- DAMP + DATP <=> 2 DADP in the cytosol. Adenylate kinase (d form), encoded by k141_56_170. MetaNetX MNXR95454.
- H2O + 3'-Phosphoadenylyl sulfate => Adenosine 5'-phosphosulfate + Phosphate in the cytosol. 3'-Phospho-5'-adenylyl sulfate 3'-phosphohydrolase (EC 3.1.3.7), encoded by k141_89_8. KEGG R00508; MetaNetX MNXR96322.
- CMP + CTP <=> 2 CDP in the cytosol. Adenylate kinase, encoded by k141_56_170. MetaNetX MNXR96876.
- CTP + DCMP <=> CDP + DCDP in the cytosol. Adenylate kinase, encoded by k141_56_170. MetaNetX MNXR97054.
- DUDP + H2O => DUMP + H+ + Phosphate in the cytosol. Nucleoside-diphosphatase (dUDP) (EC 3.6.1.23), encoded by k141_15_115. MetaNetX MNXR101932.
- ATP + DIDP; 2'-deoxyinosine-5'-diphosphate(3-) <=> ADP + DITP(4-) in the cytosol. Nucleoside-diphosphate kinase (ATP dIDP) (EC 2.7.4.6), encoded by k141_56_170. Rhea 30939, 30940; KEGG R03530; MetaNetX MNXR101934.
- ATP + H+ + Sulfate => Adenosine 5'-phosphosulfate + Diphosphate in the cytosol. Sulfate adenylyltransferase (EC 2.7.7.4), encoded by k141_89_6 or (k141_89_4 and k141_89_5). Rhea 18133, 18134; KEGG R00529; MetaNetX MNXR104240.